KBase model GCF_000144405.1: Thiamine metabolism
Organism: Prevotella melaninogenica ATCC 25845
6 reactions and 7 genes.
The model file names no subsystems; reactions are grouped by the subsystem or pathway that their identifiers have in BiGG, VMH, KEGG or MetaCyc, so a group may be only a fragment of its pathway.

reaction | equation | compartment | EC | gene rule | PMID
ATP:4-amino-5-hydroxymethyl-2-methylpyrimidine 5-phosphotransferase | ATP + Toxopyrimidine <-> ADP + H+ + 4-Amino-5-phosphomethyl-2-methylpyrimidine | cytosol | 2.7.1.49 | thiD [HMPREF0659_RS03965] and HMPREF0659_RS06400 | -
ATP:4-amino-2-methyl-5-phosphomethylpyrimidine phosphotransferase | ATP + H+ + 4-Amino-5-phosphomethyl-2-methylpyrimidine <-> ADP + 4-Amino-2-methyl-5-diphosphomethylpyrimidine | cytosol | 2.7.4.7 | thiD [HMPREF0659_RS03965] and HMPREF0659_RS06400 | -
2-methyl-4-amino-5-hydroxymethylpyrimidine-diphosphate:4-methyl-5-(2-phosphoethyl)-thiazole 2-methyl-4-aminopyridine-5-methenyltransferase | 4-Methyl-5--2-phosphoethyl-thiazole + 4-Amino-2-methyl-5-diphosphomethylpyrimidine <-> PPi + Thiamine phosphate | cytosol | 2.5.1.3 | HMPREF0659_RS08480 and HMPREF0659_RS03970 | -
ATP:thiamin-phosphate phosphotransferase | ATP + H+ + Thiamine phosphate <-> ADP + TPP | cytosol | 2.7.4.16 | HMPREF0659_RS04210 | -
ATP:thiamine diphosphotransferase | ATP + Thiamin <-> AMP + TPP + H+ | cytosol | 2.7.6.2 | HMPREF0659_RS07185 | -
1-Deoxy-D-xylulose-5-phosphate pyruvate-lyase (carboxylating) | Pyruvate + H+ + Glyceraldehyde3-phosphate -> CO2 + 1-deoxy-D-xylulose5-phosphate | cytosol | 2.2.1.7 | dxs [HMPREF0659_RS05725] | -